A KEGG organism pathway
Organism: Streptomyces sp. 4F (Prokaryotes > Bacteria > Actinomycetota > Streptomyces)
Derived from the reference map by orthology, which does not show that the pathway is active here.

Reaction sequence 1
1) L-Glutamate => 4-Aminobutanoate. L-Glutamate <=> 4-Aminobutanoate + CO2 (R00261, EC 4.1.1.15). Catalysed by glutamate decarboxylase: ASR50_01380, ASR50_14935.
2) 4-Aminobutanoate <=> Succinate semialdehyde. 4-Aminobutanoate + 2-Oxoglutarate <=> Succinate semialdehyde + L-Glutamate (R01648, EC 2.6.1.19). Catalysed by 4-aminobutyrate aminotransferase: ASR50_28810; 4-aminobutyrate aminotransferase / (S)-3-amino-2-methylpropionate transaminase / 5-aminovalerate transaminase: ASR50_25650.
3) Succinate semialdehyde => Succinate. Succinate semialdehyde + NAD+ + H2O <=> Succinate + NADH + H+ (R00713, EC 1.2.1.16). Catalysed by succinate-semialdehyde dehydrogenase / glutarate-semialdehyde dehydrogenase: ASR50_05840, gabD2 (ASR50_21855). Alternatively: Succinate semialdehyde + NADP+ + H2O <=> Succinate + NADPH + H+ (R00714, EC 1.2.1.16, 1.2.1.79). Catalysed by succinate-semialdehyde dehydrogenase / glutarate-semialdehyde dehydrogenase: ASR50_05840, gabD2.

Further reactions
  L-Glutamate <=> Ammonia + 2-Oxoglutarate. L-Glutamate + NAD+ + H2O <=> 2-Oxoglutarate + Ammonia + NADH + H+ (R00243, EC 1.4.1.2). Catalysed by glutamate dehydrogenase: ASR50_14490.
  L-Glutamate <=> Ammonia + 2-Oxoglutarate. L-Glutamate + NADP+ + H2O <=> 2-Oxoglutarate + Ammonia + NADPH + H+ (R00248, EC 1.4.1.13, 1.4.1.4). Catalysed by glutamate dehydrogenase (NADP+): ASR50_21370; glutamate synthase (NADPH) large chain: ASR50_09885; glutamate synthase (NADPH) small chain: gltD (ASR50_09635), gltD (ASR50_09880).
  L-Glutamine + 2-Oxoglutarate => L-Glutamate. 2 L-Glutamate + NADP+ <=> L-Glutamine + 2-Oxoglutarate + NADPH + H+ (R00114, EC 1.4.1.13). Catalysed by glutamate synthase (NADPH) large chain: ASR50_09885; glutamate synthase (NADPH) small chain: gltD.
  L-Glutamate => L-Glutamine. ATP + L-Glutamate + Ammonia <=> ADP + Orthophosphate + L-Glutamine (R00253, EC 6.3.1.2). Catalysed by glutamine synthetase: ASR50_07700, ASR50_10710, ASR50_10765, ASR50_10895.
  L-Glutamine => Ammonia + L-Glutamate. L-Glutamine + H2O <=> L-Glutamate + Ammonia (R00256, EC 3.5.1.2, 6.3.5.5). Catalysed by carbamoyl-phosphate synthase large subunit: carB (ASR50_07000); carbamoyl-phosphate synthase small subunit: ASR50_07005; phosphoribosylformylglycinamidine synthase subunit PurQ / glutaminase: ASR50_17655.
  L-Glutamine => Carbamoyl phosphate. 2 ATP + L-Glutamine + HCO3- + H2O <=> 2 ADP + Orthophosphate + L-Glutamate + Carbamoyl phosphate (R00575, EC 6.3.5.5). Catalysed by carbamoyl-phosphate synthase large subunit: carB; carbamoyl-phosphate synthase small subunit: ASR50_07005.
  L-Glutamine => D-Glucosamine 6-phosphate. L-Glutamine + D-Fructose 6-phosphate <=> L-Glutamate + D-Glucosamine 6-phosphate (R00768, EC 2.6.1.16). Catalysed by glutamine---fructose-6-phosphate transaminase (isomerizing): ASR50_13555, ASR50_21620.
  L-Glutamine => 5-Phosphoribosylamine. 5-Phosphoribosylamine + Diphosphate + L-Glutamate <=> L-Glutamine + 5-Phospho-alpha-D-ribose 1-diphosphate + H2O (R01072, EC 2.4.2.14). Catalysed by amidophosphoribosyltransferase: ASR50_17685.
  (S)-1-Pyrroline-5-carboxylate <=> L-Glutamate. (S)-1-Pyrroline-5-carboxylate + NAD+ + 2 H2O <=> L-Glutamate + NADH + H+ (R00707, EC 1.2.1.88). Catalysed by 1-pyrroline-5-carboxylate dehydrogenase: ASR50_25005.
  (S)-1-Pyrroline-5-carboxylate <=> L-Glutamate. (S)-1-Pyrroline-5-carboxylate + NADP+ + 2 H2O <=> L-Glutamate + NADPH + H+ (R00708, EC 1.2.1.88). Catalysed by 1-pyrroline-5-carboxylate dehydrogenase: ASR50_25005.
  L-Alanine <=> Pyruvate. L-Alanine + 2-Oxoglutarate <=> Pyruvate + L-Glutamate (R00258, EC 2.6.1.2). Catalysed by alanine-synthesizing transaminase: ASR50_22780, ASR50_28560.
  Pyruvate => L-Alanine. L-Alanine + NAD+ + H2O <=> Pyruvate + Ammonia + NADH + H+ (R00396, EC 1.4.1.1). Catalysed by alanine dehydrogenase: ASR50_08545.
  L-Aspartate <=> Oxaloacetate. L-Aspartate + 2-Oxoglutarate <=> Oxaloacetate + L-Glutamate (R00355, EC 2.6.1.1). Catalysed by aspartate aminotransferase: ASR50_21240.
  L-Aspartate => Oxaloacetate. L-Aspartate + H2O + Oxygen <=> Oxaloacetate + Ammonia + Hydrogen peroxide (R00357, EC 1.4.3.16). Catalysed by L-aspartate oxidase: ASR50_14790.
  L-Aspartate <=> L-Asparagine. ATP + L-Aspartate + L-Glutamine + H2O <=> AMP + Diphosphate + L-Asparagine + L-Glutamate (R00578, EC 6.3.5.4). Catalysed by asparagine synthase (glutamine-hydrolysing): ASR50_26910, ASR50_33065.
  L-Aspartate => N6-(1,2-Dicarboxyethyl)-AMP. GTP + IMP + L-Aspartate <=> GDP + Orthophosphate + N6-(1,2-Dicarboxyethyl)-AMP (R01135, EC 6.3.4.4). Catalysed by adenylosuccinate synthase: ASR50_15435.
  N6-(1,2-Dicarboxyethyl)-AMP => Fumarate. N6-(1,2-Dicarboxyethyl)-AMP <=> Fumarate + AMP (R01083, EC 4.3.2.2). Catalysed by adenylosuccinate lyase: ASR50_06080.
  L-Aspartate => N-Carbamoyl-L-aspartate. Carbamoyl phosphate + L-Aspartate <=> Orthophosphate + N-Carbamoyl-L-aspartate (R01397, EC 2.1.3.2). Catalysed by aspartate carbamoyltransferase catalytic subunit: ASR50_07020.
  L-Aspartate => N-(L-Arginino)succinate. ATP + L-Citrulline + L-Aspartate <=> AMP + Diphosphate + N-(L-Arginino)succinate (R01954, EC 6.3.4.5). Catalysed by argininosuccinate synthase: ASR50_07470.
  N-(L-Arginino)succinate => Fumarate. N-(L-Arginino)succinate <=> Fumarate + L-Arginine (R01086, EC 4.3.2.1). Catalysed by argininosuccinate lyase: ASR50_07465.

Compounds on the reference map, across all species
Ammonia; Pyruvate; L-Glutamate; 2-Oxoglutarate; Oxaloacetate; L-Alanine; Succinate; L-Aspartate; L-Glutamine; Fumarate; L-Asparagine; Citrate; Carbamoyl phosphate; Succinate semialdehyde; 4-Aminobutanoate; D-Glucosamine 6-phosphate; D-Aspartate; N-Carbamoyl-L-aspartate; 2-Oxoglutaramate; N-Acetyl-L-aspartate; 2-Oxosuccinamate; 5-Phosphoribosylamine; N-(L-Arginino)succinate; N6-(1,2-Dicarboxyethyl)-AMP; (S)-1-Pyrroline-5-carboxylate; N-Acetylaspartylglutamate; beta-Citryl-L-glutamate; N-Acetylaspartylglutamylglutamate

This pathway is Alanine, aspartate and glutamate metabolism - Streptomyces sp. 4F.
KEGG pathway strf00250
Class: Metabolism > Amino acid metabolism

Modules complete in this genome
  GABA (gamma-Aminobutyrate) shunt (M00027)

Related pathways
  Glycolysis / Gluconeogenesis; Citrate cycle (TCA cycle); Arginine biosynthesis; Purine metabolism; Pyrimidine metabolism; Glycine, serine and threonine metabolism; Monobactam biosynthesis; Lysine biosynthesis; Arginine and proline metabolism; Histidine metabolism; beta-Alanine metabolism; Cyanoamino acid metabolism; D-Amino acid metabolism; Glutathione metabolism; Amino sugar and nucleotide sugar metabolism; Pyruvate metabolism; Glyoxylate and dicarboxylate metabolism; Butanoate metabolism; C5-Branched dibasic acid metabolism; Nicotinate and nicotinamide metabolism; Pantothenate and CoA biosynthesis; Porphyrin metabolism; Nitrogen metabolism
